pyruvate fermentation to ethanol II in an organism or community that the file does not name
Subsystem of Rectum.out.p_ctg.gfa.seq.fa.len.circular.fa.137 (ParkinsonLab/ChickenGIT_modeling), a genome-scale metabolic model of an organism or community that the file does not name. It holds 17 reactions and 2 genes.

1. Ethanol:NAD+ oxidoreductase, EC 1.1.1.1
   NAD + Ethanol <=> H+ + Acetaldehyde + NADH  (cytosol)
   Genes: Rectum_out_p_ctg_gfa_seq_fa_len_circular_577163_579745
   KEGG R00754; MetaNetX MNXR95725

2. Glycerol:NAD+ oxidoreductase, EC 1.1.1.1
   NAD + Glycerol <=> H+ + NADH + D-Glyceraldehyde  (cytosol)
   Genes: Rectum_out_p_ctg_gfa_seq_fa_len_circular_1360688_1359846 or Rectum_out_p_ctg_gfa_seq_fa_len_circular_577163_579745
   KEGG R01036; MetaNetX MNXR95709

3. Retinol:NAD+ oxidoreductase, EC 1.1.1.1
   NAD + Retinol <=> H+ + NADH + Retinal  (cytosol)
   Genes: Rectum_out_p_ctg_gfa_seq_fa_len_circular_577163_579745
   KEGG R02124; MetaNetX MNXR103439

4. Propane-1,3-diol:NAD+ 1-oxidoreductase, EC 1.1.1.1
   H+ + NADH + Propanal <=> NAD + Optal  (cytosol)
   Genes: Rectum_out_p_ctg_gfa_seq_fa_len_circular_577163_579745
   KEGG R02377; MetaNetX MNXR95727

5. Phenylethylalcohol:NAD+ oxidoreductase, EC 1.1.1.1
   NAD + 2-phenylethanol <=> H+ + NADH + alpha-Tolualdehyde  (cytosol)
   Genes: Rectum_out_p_ctg_gfa_seq_fa_len_circular_577163_579745
   KEGG R02611; MetaNetX MNXR95722

6. 4-Hydroxyphenylethanol:NAD+ oxidoreductase, EC 1.1.1.1
   NAD + Tyrosol <=> H+ + NADH + 4-Hydroxyphenylacetaldehyde  (cytosol)
   Genes: Rectum_out_p_ctg_gfa_seq_fa_len_circular_577163_579745
   KEGG R04304; MetaNetX MNXR108795

7. rxn03282, EC 1.1.1.1
   NAD + 5beta-Cholestane-3alpha,7alpha,26-triol <=> H+ + NADH + 3alpha,7alpha-Dihydroxy-5beta-cholestan-26-al  (cytosol)
   Genes: Rectum_out_p_ctg_gfa_seq_fa_len_circular_577163_579745
   KEGG R04805; MetaNetX MNXR109129

8. 3,4-Dihydroxyphenylethyleneglycol:NAD+ oxidoreductase, EC 1.1.1.1
   NAD + 3,4-Dihydroxyphenylethyleneglycol <=> H+ + NADH + 3,4-Dihydroxymandelaldehyde  (cytosol)
   Genes: Rectum_out_p_ctg_gfa_seq_fa_len_circular_577163_579745
   KEGG R04880; MetaNetX MNXR94833

9. 3-Methylbutanol:NAD(P) oxidoreductase, EC 1.1.1.1
   NAD + Isoamyl alcohol <=> H+ + NADH + 3-Methylbutanal  (cytosol)
   Genes: Rectum_out_p_ctg_gfa_seq_fa_len_circular_577163_579745
   MetaNetX MNXR95720

10. 1-hydroxymethylnaphthalene:NAD+ oxidoreductase, EC 1.1.1.1
   NAD + 1-Naphthalenemethanol <=> H+ + NADH + 1-Naphthaldehyde  (cytosol)
   Genes: Rectum_out_p_ctg_gfa_seq_fa_len_circular_577163_579745
   KEGG R06917; MetaNetX MNXR110642

11. (2-naphthyl)methanol:NAD+ oxidoreductase, EC 1.1.1.1
   NAD + (2-Naphthyl)methanol <=> H+ + NADH + 2-Naphthaldehyde  (cytosol)
   Genes: Rectum_out_p_ctg_gfa_seq_fa_len_circular_577163_579745
   KEGG R06927; MetaNetX MNXR110652

12. Trichloroethanol:NAD+ oxidoreductase, EC 1.1.1.1
   H+ + NADH + Chloral hydrate => H2O + NAD + Trichloroethanol  (cytosol)
   Genes: Rectum_out_p_ctg_gfa_seq_fa_len_circular_577163_579745
   KEGG R07105; MetaNetX MNXR110813

13. alcophosphamide:NAD+ oxidoreductase, EC 1.1.1.1
   H+ + NADH + Aldophosphamide <=> NAD + Alcophosphamide  (cytosol)
   Genes: Rectum_out_p_ctg_gfa_seq_fa_len_circular_577163_579745
   KEGG R08281; MetaNetX MNXR111836

14. 2-phenyl-1,3-propanediol monocarbamate:NAD+ oxidoreductase, EC 1.1.1.1
   NAD + 2-Phenyl-1,3-propanediol monocarbamate <=> H+ + NADH + 3-Carbamoyl-2-phenylpropionaldehyde  (cytosol)
   Genes: Rectum_out_p_ctg_gfa_seq_fa_len_circular_577163_579745
   KEGG R08306; MetaNetX MNXR111858

15. 4-hydroxy-5-phenyltetrahydro-1,3-oxazin-2-one:NAD+ oxidoreductase, EC 1.1.1.1
   NAD + 4-Hydroxy-5-phenyltetrahydro-1,3-oxazin-2-one <=> H+ + NADH + 5-Phenyl-1,3-oxazinane-2,4-dione  (cytosol)
   Genes: Rectum_out_p_ctg_gfa_seq_fa_len_circular_577163_579745
   KEGG R08310; MetaNetX MNXR111862

16. trans-3-Chloro-2-propene-1-ol:NAD+ oxidoreductase, EC 1.1.1.1
   NAD + trans-3-Chloro-2-propene-1-ol <=> H+ + NADH + 3-Chloroallyl aldehyde  (cytosol)
   Genes: Rectum_out_p_ctg_gfa_seq_fa_len_circular_577163_579745
   KEGG R05233; MetaNetX MNXR109409

17. cis-3-Chloro-2-propene-1-ol:NAD+ oxidoreductase, EC 1.1.1.1
   NAD + cis-3-Chloro-2-propene-1-ol <=> H+ + NADH + cis-3-Chloroallyl aldehyde  (cytosol)
   Genes: Rectum_out_p_ctg_gfa_seq_fa_len_circular_577163_579745
   KEGG R05234; MetaNetX MNXR109410